One subsystem of KBase model GCF_000024065.1, a genome-scale metabolic model of Jonesia denitrificans DSM 20603: 19 reactions and 18 genes.
The model file names no subsystems; reactions are grouped by the subsystem or pathway that their identifiers have in BiGG, VMH, KEGG or MetaCyc, so a group may be only a fragment of its pathway.

- NADP + Pretyrosine → NADPH + CO2 + L-Tyrosine in the cytosol. L-arogenate:NADP+ oxidoreductase (EC 1.3.1.78, 1.3.1.79), encoded by JDEN_RS04005.
- ATP + Shikimate ⇌ ADP + H+ + 3-phosphoshikimate in the cytosol. ATP:shikimate 3-phosphotransferase (EC 2.7.1.71), encoded by JDEN_RS06725.
- Phosphoenolpyruvate + 3-phosphoshikimate ⇌ Phosphate + 5-O--1-Carboxyvinyl-3-phosphoshikimate in the cytosol. Phosphoenolpyruvate:3-phosphoshikimate 5-O-(1-carboxyvinyl)-transferase (EC 2.5.1.19), encoded by JDEN_RS09145.
- 5-O--1-Carboxyvinyl-3-phosphoshikimate → Phosphate + Chorismate in the cytosol. 5-O-(1-Carboxyvinyl)-3-phosphoshikimate phosphate-lyase (chorismate-forming) (EC 4.2.3.5), encoded by JDEN_RS06730.
- L-Glutamine + Chorismate → Pyruvate + L-Glutamate + H+ + Anthranilate in the cytosol. Chorismate pyruvate-lyase (amino-accepting) (EC 4.1.3.27), encoded by JDEN_RS00850 and JDEN_RS06110.
- Anthranilate + PRPP → PPi + H+ + N-5-phosphoribosyl-anthranilate in the cytosol. N-(5-Phospho-D-ribosyl)anthranilate:pyrophosphate phosphoribosyl-transferase (EC 2.4.2.18), encoded by JDEN_RS07275.
- N-5-phosphoribosyl-anthranilate ⇌ 1-(2-carboxyphenylamino)-1-deoxyribulose 5-phosphate in the cytosol. N-(5-Phospho-beta-D-ribosyl)anthranilate ketol-isomerase (EC 5.3.1.24), encoded by JDEN_RS04475.
- H+ + 1-(2-carboxyphenylamino)-1-deoxyribulose 5-phosphate → H2O + CO2 + Indoleglycerol phosphate in the cytosol. 1-(2-Carboxyphenylamino)-1-deoxy-D-ribulose-5-phosphate carboxy-lyase(cyclizing) (EC 4.1.1.48), encoded by JDEN_RS06125.
- Indoleglycerol phosphate ⇌ Glyceraldehyde3-phosphate + indol in the cytosol. (1S,2R)-1-C-(indol-3-yl)glycerol 3-phosphate D-glyceraldehyde-3-phosphate-lyase (EC 4.1.2.8, 4.2.1.20), encoded by JDEN_RS06135 and JDEN_RS06130.
- L-Serine + indol → H2O + L-Tryptophan in the cytosol. L-serine hydro-lyase (adding indole; L-tryptophan-forming) (EC 4.2.1.122, 4.2.1.20), encoded by JDEN_RS06135 and JDEN_RS06130.
- NH3 + Chorismate → H2O + Pyruvate + H+ + Anthranilate in the cytosol. chorismate pyruvate-lyase (amino-accepting; anthranilate-forming) (EC 4.1.3.27), encoded by JDEN_RS00850 and JDEN_RS06110.
- Chorismate → Prephenate in the cytosol. Chorismate pyruvatemutase (EC 5.4.99.5), no gene assigned.
- H+ + Prephenate → H2O + CO2 + Phenylpyruvate in the cytosol. prephenate hydro-lyase (decarboxylating; phenylpyruvate-forming) (EC 4.2.1.51, 4.2.1.91), encoded by JDEN_RS04000.
- Oxaloacetate + Pretyrosine ⇌ L-Aspartate + Prephenate in the cytosol. L-arogenate:2-oxoglutarate aminotransferase (EC 2.6.1.57, 2.6.1.78), encoded by JDEN_RS12395.
- NADP + Shikimate ⇌ NADPH + H+ + 3-Dehydroshikimate in the cytosol. Shikimate:NADP+ 3-oxidoreductase (EC 1.1.1.25, 1.1.1.282), encoded by JDEN_RS06790.
- H2O + Phosphoenolpyruvate + D-Erythrose4-phosphate → Phosphate + DAHP in the cytosol. Phosphoenolpyruvate:D-erythrose-4-phosphate C-(1-carboxyvinyl)transferase (phosphate hydrolysing, 2-carboxy-2-oxoethyl-forming) (EC 2.5.1.54, 4.1.2.15), encoded by JDEN_RS02105 and JDEN_RS07240.
- DAHP → Phosphate + 5-Dehydroquinate in the cytosol. 2-Dehydro-3-deoxy-D-arabino-heptonate 7-phosphate phosphate-lyase (cyclyzing) (EC 4.2.3.4), encoded by JDEN_RS06720.
- 5-Dehydroquinate → H2O + 3-Dehydroshikimate in the cytosol. 3-Dehydroquinate hydro-lyase (EC 4.2.1.10), encoded by JDEN_RS06715.
- NAD + Pretyrosine → NADH + CO2 + L-Tyrosine in the cytosol. L-arogenate:NAD+ oxidoreductase (EC 1.3.1.43, 1.3.1.79), encoded by JDEN_RS04005.

Genes: JDEN_RS06135, JDEN_RS06130, JDEN_RS04005, JDEN_RS06725, JDEN_RS06720, JDEN_RS00850, JDEN_RS06110, JDEN_RS06790, JDEN_RS04000, JDEN_RS06730, JDEN_RS12395, JDEN_RS04475, JDEN_RS07275, JDEN_RS09145, JDEN_RS06715, JDEN_RS02105, JDEN_RS07240, JDEN_RS06125

Subsystem: Phenylalanine, tyrosine and tryptophan biosynthesis